Cholesterol metabolism in Escherichia coli KTE112
Subsystem of AGORA2 Escherichia coli KTE112, a genome-scale metabolic model of Escherichia coli KTE112, version 2.01. It holds 4 reactions and 4 genes.

1. Dimethylallyltranstransferase (DMATT), EC 2.5.1.1
   Dimethylallyl diphosphate + Isopentenyl diphosphate -> Geranyl diphosphate + Diphosphate  (cytosol)
   Genes: WIC_RS22375 and (WIC_RS07260 or WP_001047344.1) and unknown genes
   Rhea 22411; KEGG R01658; MetaNetX MNXR97512

2. Geranyltranstransferase (GRTT), EC 2.5.1.10
   Geranyl diphosphate + Isopentenyl diphosphate -> Farnesyl diphosphate + Diphosphate  (cytosol)
   Genes: (unknown gene and (WIC_RS07260 or WP_001047344.1) and unknown gene and WIC_RS22375) or WIC_RS22375
   Rhea 19364; KEGG R02003; MetaNetX MNXR99634

3. Farnesyltranstransferase (FRTT), EC 2.5.1.29
   Farnesyl diphosphate + Isopentenyl diphosphate -> 2-trans,6-trans,10-trans-geranylgeranyl diphosphate(3-) + Diphosphate  (cytosol)
   Genes: WIC_RS07260 or WP_001047344.1
   MetaNetX MNXR55435

4. Farnesyltranstransferase (Trans, Trans, Cis-Geranylgeranyl Diphosphate-Generating) (FT), EC 2.5.1.-
   Farnesyl diphosphate + Isopentenyl diphosphate -> Diphosphate + trans,trans,cis-Geranylgeranyl diphosphate  (cytosol)
   Genes: WIC_RS23645
   MetaNetX MNXR99666